# Carbon metabolism - Phascolarctobacterium faecium
KEGG pathway pfac01200
Organism: Phascolarctobacterium faecium (Prokaryotes > Bacteria > other Bacillota > Phascolarctobacterium)
Genes are placed on KEGG's reference pathway by orthology. The organism may not use every step.
Class: Pathway map

Glycolysis, core module involving three-carbon compounds (module M00002, complete in this genome):
Step 1: Glycerone phosphate <=> D-Glyceraldehyde 3-phosphate. D-Glyceraldehyde 3-phosphate <=> Glycerone phosphate (R01015, EC 5.3.1.1). Catalysed by triosephosphate isomerase (TIM): pgk_tpi (PFJ30894_01996).
Step 2: D-Glyceraldehyde 3-phosphate <=> 3-Phospho-D-glyceroyl phosphate. D-Glyceraldehyde 3-phosphate + Orthophosphate + NAD+ <=> 3-Phospho-D-glyceroyl phosphate + NADH + H+ (R01061, EC 1.2.1.12). Catalysed by glyceraldehyde 3-phosphate dehydrogenase (phosphorylating): gap (PFJ30894_01997).
Step 3: 3-Phospho-D-glyceroyl phosphate <=> 3-Phospho-D-glycerate. ATP + 3-Phospho-D-glycerate <=> ADP + 3-Phospho-D-glyceroyl phosphate (R01512, EC 2.7.2.3). Catalysed by phosphoglycerate kinase: pgk_tpi.
Step 4: 3-Phospho-D-glycerate <=> 2-Phospho-D-glycerate. 2-Phospho-D-glycerate <=> 3-Phospho-D-glycerate (R01518, EC 5.4.2.12). Catalysed by 2,3-bisphosphoglycerate-independent phosphoglycerate mutase: gpmI (PFJ30894_01995); 2,3-bisphosphoglycerate-independent phosphoglycerate mutase: PFJ30894_01751.
Step 5: 2-Phospho-D-glycerate <=> Phosphoenolpyruvate. 2-Phospho-D-glycerate <=> Phosphoenolpyruvate + H2O (R00658, EC 4.2.1.11). Catalysed by enolase 1/2/3: eno (PFJ30894_01994).
Step 6: Phosphoenolpyruvate => Pyruvate. ATP + Pyruvate <=> ADP + Phosphoenolpyruvate (R00200, EC 2.7.1.40). Catalysed by pyruvate kinase: pyk (PFJ30894_01374).

Pentose phosphate pathway, non-oxidative phase, fructose-6P => ribose-5P (module M00007, complete in this genome):
Step 1: D-Fructose 6-phosphate + D-Glyceraldehyde 3-phosphate <=> D-Erythrose 4-phosphate + D-Xylulose 5-phosphate (R01067, EC 2.2.1.1). Catalysed by transketolase: tkt_1 (PFJ30894_01487), tkt_2 (PFJ30894_01734), dxs_2 (PFJ30894_01735).
Step 2: D-Erythrose 4-phosphate + D-Fructose 6-phosphate <=> Sedoheptulose 7-phosphate + D-Glyceraldehyde 3-phosphate. Sedoheptulose 7-phosphate + D-Glyceraldehyde 3-phosphate <=> D-Erythrose 4-phosphate + D-Fructose 6-phosphate (R08575, EC 2.2.1.2). Catalysed by transaldolase: tal (PFJ30894_02069).
Step 3: Sedoheptulose 7-phosphate + D-Glyceraldehyde 3-phosphate <=> D-Ribose 5-phosphate + D-Xylulose 5-phosphate (R01641, EC 2.2.1.1). Catalysed by transketolase: tkt_1, tkt_2, dxs_2.
Step 4: D-Xylulose 5-phosphate <=> D-Ribulose 5-phosphate. D-Ribulose 5-phosphate <=> D-Xylulose 5-phosphate (R01529, EC 5.1.3.1). Catalysed by ribulose-phosphate 3-epimerase: rpe (PFJ30894_01595).
Step 5: D-Ribulose 5-phosphate <=> D-Ribose 5-phosphate. D-Ribose 5-phosphate <=> D-Ribulose 5-phosphate (R01056, EC 5.3.1.6). Catalysed by ribose 5-phosphate isomerase B: rpiB (PFJ30894_00809).

Cysteine biosynthesis, serine => cysteine (module M00021, complete in this genome):
Step 1: L-Serine => O-Acetyl-L-serine. L-Serine + Acetyl-CoA <=> O-Acetyl-L-serine + CoA (R00586, EC 2.3.1.30). Catalysed by serine O-acetyltransferase: cysE (PFJ30894_00014).
Step 2: O-Acetyl-L-serine + Hydrogen sulfide => L-Cysteine. O-Acetyl-L-serine + Hydrogen sulfide <=> L-Cysteine + Acetate (R00897, EC 2.5.1.47). Catalysed by cysteine synthase: cysK1 (PFJ30894_00345).

Phosphate acetyltransferase-acetate kinase pathway, acetyl-CoA => acetate (module M00579, complete in this genome):
Step 1: Acetyl-CoA <=> Acetyl phosphate. Acetyl-CoA + Orthophosphate <=> CoA + Acetyl phosphate (R00230, EC 2.3.1.8). Catalysed by putative phosphotransacetylase: pduL (PFJ30894_01667).
Step 2: Acetyl phosphate <=> Acetate. ATP + Acetate <=> ADP + Acetyl phosphate (R00315, EC 2.7.2.1). Catalysed by acetate kinase: ackA_1 (PFJ30894_01260), ackA_2 (PFJ30894_02310).

Reductive pentose phosphate cycle (Calvin cycle) (module M00165, partly present):
Step 1: CO2 + D-Ribulose 1,5-bisphosphate => 3-Phospho-D-glycerate. Reaction R00024. No gene is listed for this step.
Step 2: 3-Phospho-D-glycerate <=> 3-Phospho-D-glyceroyl phosphate. Reaction R01512 (pgk_tpi), as in step 3 of module M00002.
Step 3: 3-Phospho-D-glyceroyl phosphate <=> D-Glyceraldehyde 3-phosphate. Reaction R01061 (gap), as in step 2 of module M00002.
Step 4: D-Glyceraldehyde 3-phosphate <=> Glycerone phosphate. Reaction R01015 (pgk_tpi), as in step 1 of module M00002.
Step 5: D-Glyceraldehyde 3-phosphate + Glycerone phosphate <=> D-Fructose 1,6-bisphosphate. D-Fructose 1,6-bisphosphate <=> Glycerone phosphate + D-Glyceraldehyde 3-phosphate (R01068, EC 4.1.2.13). Catalysed by fructose-bisphosphate aldolase, class II: fba (PFJ30894_01796).
Step 6: D-Fructose 1,6-bisphosphate => D-Fructose 6-phosphate. D-Fructose 1,6-bisphosphate + H2O <=> D-Fructose 6-phosphate + Orthophosphate (R00762, EC 3.1.3.11). Catalysed by fructose-1,6-bisphosphatase II: glpX (PFJ30894_00001).
Step 7: D-Fructose 6-phosphate + D-Glyceraldehyde 3-phosphate <=> D-Erythrose 4-phosphate + D-Xylulose 5-phosphate. Reaction R01067 (tkt_1, tkt_2, dxs_2), as in step 1 of module M00007.
Step 8: D-Erythrose 4-phosphate + Glycerone phosphate => Sedoheptulose 1,7-bisphosphate. Sedoheptulose 1,7-bisphosphate <=> Glycerone phosphate + D-Erythrose 4-phosphate (R01829, EC 4.1.2.13). Catalysed by fructose-bisphosphate aldolase, class II: fba.
Step 9: From the product of step 7: D-Erythrose 4-phosphate + D-Fructose 6-phosphate <=> Sedoheptulose 7-phosphate + D-Glyceraldehyde 3-phosphate. Reaction R08575 (tal), as in step 2 of module M00007.
Step 10: From the product of step 8: Sedoheptulose 1,7-bisphosphate => Sedoheptulose 7-phosphate. Reaction R01845. No gene is listed for this step.
Step 11: Sedoheptulose 7-phosphate + D-Glyceraldehyde 3-phosphate <=> D-Ribose 5-phosphate + D-Xylulose 5-phosphate. Reaction R01641 (tkt_1, tkt_2, dxs_2), as in step 3 of module M00007.
Step 12: D-Ribose 5-phosphate <=> D-Ribulose 5-phosphate. Reaction R01056 (rpiB), as in step 5 of module M00007.
Step 13: From the product of step 11: D-Xylulose 5-phosphate <=> D-Ribulose 5-phosphate. Reaction R01529 (rpe), as in step 4 of module M00007.
Step 14: D-Ribulose 5-phosphate => D-Ribulose 1,5-bisphosphate. Reaction R01523. No gene is listed for this step.

Glycolysis (Embden-Meyerhof pathway), glucose => pyruvate (module M00001, partly present):
Step 1: alpha-D-Glucose => alpha-D-Glucose 6-phosphate. Reaction R01786 or R02189 or R09085. No gene is listed for this step.
Step 2: alpha-D-Glucose 6-phosphate <=> D-Fructose 6-phosphate (R13199, EC 5.3.1.9). Catalysed by glucose-6-phosphate isomerase: pgi (PFJ30894_02129).
Step 3: D-Fructose 6-phosphate => D-Fructose 1,6-bisphosphate. ATP + D-Fructose 6-phosphate <=> ADP + D-Fructose 1,6-bisphosphate (R00756, EC 2.7.1.11). Catalysed by ATP-dependent phosphofructokinase / diphosphate-dependent phosphofructokinase: pfkA1 (PFJ30894_01038).
Step 4: D-Fructose 1,6-bisphosphate <=> Glycerone phosphate + D-Glyceraldehyde 3-phosphate. Reaction R01068 (fba), as in step 5 of module M00165.
Step 5: Glycerone phosphate <=> D-Glyceraldehyde 3-phosphate. Reaction R01015 (pgk_tpi), as in step 1 of module M00002.
Step 6: D-Glyceraldehyde 3-phosphate <=> 3-Phospho-D-glyceroyl phosphate. Reaction R01061 (gap), as in step 2 of module M00002.
Step 7: 3-Phospho-D-glyceroyl phosphate <=> 3-Phospho-D-glycerate. Reaction R01512 (pgk_tpi), as in step 3 of module M00002.
Step 8: 3-Phospho-D-glycerate <=> 2-Phospho-D-glycerate. Reaction R01518 (gpmI, PFJ30894_01751), as in step 4 of module M00002.
Step 9: 2-Phospho-D-glycerate <=> Phosphoenolpyruvate. Reaction R00658 (eno), as in step 5 of module M00002.
Step 10: Phosphoenolpyruvate => Pyruvate. Reaction R00200 (pyk), as in step 6 of module M00002.

Serine biosynthesis, glycerate-3P => serine (module M00020, partly present):
Step 1: 3-Phospho-D-glycerate => 3-Phosphonooxypyruvate. 3-Phospho-D-glycerate + NAD+ <=> 3-Phosphonooxypyruvate + NADH + H+ (R01513, EC 1.1.1.95). Catalysed by D-3-phosphoglycerate dehydrogenase / 2-oxoglutarate reductase: serA (PFJ30894_00986).
Step 2: 3-Phosphonooxypyruvate => O-Phospho-L-serine. O-Phospho-L-serine + 2-Oxoglutarate <=> 3-Phosphonooxypyruvate + L-Glutamate (R04173, EC 2.6.1.52). Catalysed by phosphoserine aminotransferase: serC (PFJ30894_02192).
Step 3: O-Phospho-L-serine => L-Serine. Reaction R00582. No gene is listed for this step.

Propanoyl-CoA metabolism, propanoyl-CoA => succinyl-CoA (module M00741, partly present):
Step 1: Propanoyl-CoA => (S)-Methylmalonyl-CoA. Reaction R01859. No gene is listed for this step.
Step 2: (S)-Methylmalonyl-CoA => (R)-Methylmalonyl-CoA. (R)-Methylmalonyl-CoA <=> (S)-Methylmalonyl-CoA (R02765, EC 5.1.99.1). Catalysed by methylmalonyl-CoA/ethylmalonyl-CoA epimerase: PFJ30894_00909.
Step 3: (R)-Methylmalonyl-CoA <=> Succinyl-CoA (R00833, EC 5.4.99.2). Catalysed by methylmalonyl-CoA mutase: scpA_3 (PFJ30894_00874), mutB_1 (PFJ30894_00875); methylmalonyl-CoA mutase, N-terminal domain: scpA_2 (PFJ30894_00769), mutB_2 (PFJ30894_00906); methylmalonyl-CoA mutase, C-terminal domain: scpA_1 (PFJ30894_00317), scpA_4 (PFJ30894_00907).

Further reactions:
Fumarate <=> (S)-Malate. (S)-Malate <=> Fumarate + H2O (R01082, EC 4.2.1.2). Catalysed by fumarate hydratase subunit alpha: ttdA (PFJ30894_02229); fumarate hydratase subunit beta: fumA (PFJ30894_02228).
Acetoacetyl-CoA <=> Acetyl-CoA. 2 Acetyl-CoA <=> CoA + Acetoacetyl-CoA (R00238, EC 2.3.1.9). Catalysed by acetyl-CoA C-acetyltransferase: thlA (PFJ30894_01340).
Acetyl-CoA <=> Pyruvate. 2 Reduced ferredoxin + Acetyl-CoA + CO2 + 2 H+ <=> 2 Oxidized ferredoxin + Pyruvate + CoA (R01196, EC 1.2.7.1, 1.2.7.11). Catalysed by 2-oxoglutarate/2-oxoacid ferredoxin oxidoreductase subunit alpha: korA_1 (PFJ30894_00073), korA_2 (PFJ30894_00230), korA_3 (PFJ30894_02299); 2-oxoglutarate/2-oxoacid ferredoxin oxidoreductase subunit beta: korB_1 (PFJ30894_00074), korB_2 (PFJ30894_00231), korB_3 (PFJ30894_02298); pyruvate-ferredoxin/flavodoxin oxidoreductase: nifJ (PFJ30894_00084).
Pyruvate => Phosphoenolpyruvate. ATP + Pyruvate + H2O <=> AMP + Phosphoenolpyruvate + Orthophosphate (R00199, EC 2.7.9.2). Catalysed by pyruvate, water dikinase: ppsA (PFJ30894_01902).
(2S)-Ethylmalonyl-CoA <=> (2R)-Ethylmalonyl-CoA (R09979, EC 5.1.99.1). Catalysed by methylmalonyl-CoA/ethylmalonyl-CoA epimerase: PFJ30894_00909.
Acetyl-CoA <=> Pyruvate. Pyruvate + CoA + Oxidized flavodoxin <=> Acetyl-CoA + CO2 + Reduced flavodoxin (R10866, EC 1.2.8.1). Catalysed by pyruvate-ferredoxin/flavodoxin oxidoreductase: nifJ.
Pyruvate => Oxaloacetate. ATP + Pyruvate + HCO3- <=> ADP + Orthophosphate + Oxaloacetate (R00344, EC 6.4.1.1). Catalysed by pyruvate carboxylase: cfiB (PFJ30894_00786).
Succinyl-CoA <=> 2-Oxoglutarate. 2 Reduced ferredoxin + Succinyl-CoA + CO2 + 2 H+ <=> 2 Oxidized ferredoxin + 2-Oxoglutarate + CoA (R01197, EC 1.2.7.11, 1.2.7.3). Catalysed by 2-oxoglutarate/2-oxoacid ferredoxin oxidoreductase subunit alpha: korA_1, korA_2, korA_3; 2-oxoglutarate/2-oxoacid ferredoxin oxidoreductase subunit beta: korB_1, korB_2, korB_3; 2-oxoglutarate ferredoxin oxidoreductase subunit delta: PFJ30894_00229, PFJ30894_02300; 2-oxoglutarate ferredoxin oxidoreductase subunit gamma: porC_1 (PFJ30894_00232), porC_2 (PFJ30894_02297).
Glycine => L-Serine. 5,10-Methylenetetrahydrofolate + Glycine + H2O <=> Tetrahydrofolate + L-Serine (R00945, EC 2.1.2.1). Catalysed by glycine hydroxymethyltransferase: glyA (PFJ30894_00811).
(S)-Malate <=> Pyruvate. (S)-Malate + NAD+ <=> Pyruvate + CO2 + NADH + H+ (R00214, EC 1.1.1.38). Catalysed by malate dehydrogenase (oxaloacetate-decarboxylating): PFJ30894_02230.
Formate + Tetrahydrofolate => 10-Formyltetrahydrofolate. Tetrahydrofolate + Formate + ATP <=> ADP + Orthophosphate + 10-Formyltetrahydrofolate (R00943, EC 6.3.4.3). Catalysed by formate--tetrahydrofolate ligase: fhs (PFJ30894_00237).
10-Formyltetrahydrofolate => 5,10-Methenyltetrahydrofolate. 5,10-Methenyltetrahydrofolate + H2O <=> 10-Formyltetrahydrofolate + H+ (R01655, EC 3.5.4.9). Catalysed by methylenetetrahydrofolate dehydrogenase (NADP+) / methenyltetrahydrofolate cyclohydrolase: folD (PFJ30894_00236); methenyltetrahydrofolate cyclohydrolase: fchA (PFJ30894_00864).
5,10-Methenyltetrahydrofolate => 5,10-Methylenetetrahydrofolate. 5,10-Methylenetetrahydrofolate + NADP+ <=> 5,10-Methenyltetrahydrofolate + NADPH (R01220, EC 1.5.1.5). Catalysed by methylenetetrahydrofolate dehydrogenase (NADP+) / methenyltetrahydrofolate cyclohydrolase: folD.
5,10-Methylenetetrahydrofolate => 5-Methyltetrahydrofolate. 5-Methyltetrahydrofolate + NAD+ <=> 5,10-Methylenetetrahydrofolate + NADH + H+ (R07168, EC 1.5.1.54). Catalysed by methylenetetrahydrofolate reductase (NADH): metF (PFJ30894_02330).
D-Ribose 5-phosphate <=> 5-Phospho-alpha-D-ribose 1-diphosphate. ATP + D-Ribose 5-phosphate <=> AMP + 5-Phospho-alpha-D-ribose 1-diphosphate (R01049, EC 2.7.6.1). Catalysed by ribose-phosphate pyrophosphokinase: prs (PFJ30894_00800).
Succinyl-CoA <=> Succinate. Succinyl-CoA + Acetate <=> Acetyl-CoA + Succinate (R10343, EC 2.8.3.18). Catalysed by succinyl-CoA:acetate CoA-transferase: cat1_1 (PFJ30894_00768), cat1_2 (PFJ30894_00905).
alpha-D-Glucose 6-phosphate <=> beta-D-Fructose 6-phosphate (R02740, EC 5.3.1.9). Catalysed by glucose-6-phosphate isomerase: pgi.
L-Serine => Ammonia + Pyruvate. L-Serine <=> Pyruvate + Ammonia (R00220, EC 4.3.1.17, 4.3.1.19). Catalysed by L-serine dehydratase: sdhA (PFJ30894_00107), sdhB (PFJ30894_00108); threonine dehydratase: tdcB (PFJ30894_00798).

Modules complete in this genome:
Cysteine biosynthesis, serine => cysteine (M00021)
Glycolysis, core module involving three-carbon compounds (M00002)
PRPP biosynthesis, ribose-5P => PRPP (M00005)
Pentose phosphate pathway, non-oxidative phase, fructose-6P => ribose-5P (M00007)
Phosphate acetyltransferase-acetate kinase pathway, acetyl-CoA => acetate (M00579)
Pyruvate oxidation, pyruvate => acetyl-CoA (M00307)
